Clostridium_innocuum_HFG2 (aitorres2/Analysis-of-Metabolic-Interactions-in-a-Synthetic-Consortium-Including-Butyrogenic-Gut-Microbes): trans, trans-farnesyl diphosphate biosynthesis
Organism: [Clostridium] innocuum
4 reactions and 1 gene.

1. Isopentenyl-diphosphate delta3-delta2-isomerase (rxn00830_c0), EC 5.3.3.2
   Isopentenyldiphosphate <-> DMAPP  (cytosol)

2. Dimethylallyl-diphosphate:isopentenyl-diphosphate (rxn01213_c0), EC 2.5.1.1
   Isopentenyldiphosphate + DMAPP <-> PPi + H+ + Geranyldiphosphate  (cytosol)
   Genes: contig_3_179405_178575

3. Geranyl-diphosphate:isopentenyl-diphosphate geranyltrans-transferase (rxn01466_c0), EC 2.5.1.10
   Isopentenyldiphosphate + Geranyldiphosphate -> PPi + H+ + Farnesyldiphosphate  (cytosol)
   Genes: contig_3_179405_178575

4. Isopentenyl phosphate isomerase (rxn13773_c0), EC 5.3.3.2
   Isopentenyl phosphate <-> DMAP  (cytosol)